Path2Models BMID000000140300: Tropane, piperidine and pyridine alkaloid biosynthesis
Organism: Streptococcus pneumoniae (strain 670-6B)
1 reaction and 2 genes.
The model assigns no subsystems; reactions are grouped by the KEGG pathway of their KEGG reaction, so a group may be only a fragment of its pathway. Arrows are two-way because the pipeline did not curate directions.

1. L-Phenylalanine:2-oxoglutarate aminotransferase, EC 2.6.1.1, 2.6.1.24, 2.6.1.42, 2.6.1.5, 2.6.1.57, 2.6.1.58, 2.6.1.60, 2.6.1.7, 2.6.1.9
   2-oxoglutarate + L-phenylalanine <=> keto-phenylpyruvate + L-glutamate  (intracellular)
   Genes: MetaCyc_GHX7_2088_MONOMER or MetaCyc_GHX7_1623_MONOMER

Genes: MetaCyc_GHX7_2088_MONOMER, MetaCyc_GHX7_1623_MONOMER